test (arendma/Crekapp): Glycerolipid metabolism (part 1 of 13)
Organism: an organism or community that the file does not name
1638 reactions and 56 genes.

reaction | equation | compartment | EC | gene rule | PMID
sulfolipid 2'-O-acyltransferase (2'-18:3(5,9,12,15)/18:1(11Z)/16:0) | coniferonyl-coa + Sulfoquinovosyldiacylglycerol (1-(11Z)-octadecenoyl,2-hexadecanoyl, 18:1(11Z)/16:0) => 2'-O-all-cis-5,9,12,15-octadecatetraenoyl-sulfoquinovosyldiacylglycerol (2'-18:4(5,9,12,15)/18:1(11Z)/16:0) + Coenzyme A | cytosol | - | - | -
sulfolipid 2'-O-acyltransferase (2'-18:4(5,9,12,15)/18:1(9Z)/16:0) | coniferonyl-coa + Sulfoquinovosyldiacylglycerol (1-(9Z)-octadecenoyl,2-hexadecanoyl, 18:1(9Z)/16:0) => 2'-O-all-cis-5,9,12,15-octadecatetraenoyl-sulfoquinovosyldiacylglycerol (2'-18:4(5,9,12,15)/18:1(9Z)/16:0) + Coenzyme A | cytosol | - | - | -
oleate desaturase (2'-18:4(5Z,9Z,12Z,15Z)/18:2(9Z,12Z)/16:0) (arm) | 2'-O-all-cis-5,9,12,15-octadecatetraenoyl-sulfoquinovosyldiacylglycerol (2'-18:4(5,9,12,15)/18:1(9Z)/16:0) + 2 Nicotinamide adenine dinucleotide - reduced + O2 => pmet_ASQDCADS1829Z12Z160 | cytosol | - | O48663 or A8IR24 or A0A2K3DQ46 | -
oleate desaturase (2'-18:4(5Z,9Z,12Z,15Z)/18:2(9Z,12Z)/16:0) (No1) | pmet_ASQDCADS1829Z12Z160 + 0.0021259 prot_O48663 => 2'-O-all-cis-5,9,12,15-octadecatetraenoyl-sulfoquinovosyldiacylglycerol (2'-18:4(5,9,12,15)/18:2(9Z,12Z)/16:0) + 2 H2O + 2 Nicotinamide adenine dinucleotide | cytosol | - | O48663 | -
linoleate desaturase (2'-18:4(5Z,9Z,12Z,15Z)/18:3(9Z,12Z,15Z)/16:0) (arm) | 2'-O-all-cis-5,9,12,15-octadecatetraenoyl-sulfoquinovosyldiacylglycerol (2'-18:4(5,9,12,15)/18:2(9Z,12Z)/16:0) + 2 Nicotinamide adenine dinucleotide - reduced + O2 => pmet_ASQDCADS1839Z12Z15Z160 | cytosol | - | A0A2K3E763 or A0A2K3E7B0 or A0A2K3E764 or O48663 or A8IR24 or A0A2K3DQ46 | -
linoleate desaturase (2'-18:4(5Z,9Z,12Z,15Z)/18:3(9Z,12Z,15Z)/16:0) (No1) | 0.0021259 prot_O48663 + pmet_ASQDCADS1839Z12Z15Z160 => 2'-O-all-cis-5,9,12,15-octadecatetraenoyl-sulfoquinovosyldiacylglycerol (2'-18:4(5,9,12,15)/18:3(9Z,12Z,15Z)/16:0) + 2 H2O + 2 Nicotinamide adenine dinucleotide | cytosol | - | - | -
linoleate desaturase (2'-18:4(5Z,9Z,12Z,15Z)/18:3(9Z,12Z,15Z)/16:0) (No2) | 0.018519 prot_A8IR24 + pmet_ASQDCADS1839Z12Z15Z160 => 2'-O-all-cis-5,9,12,15-octadecatetraenoyl-sulfoquinovosyldiacylglycerol (2'-18:4(5,9,12,15)/18:3(9Z,12Z,15Z)/16:0) + 2 H2O + 2 Nicotinamide adenine dinucleotide | cytosol | - | - | -
oleate desaturase (2'-18:4(5Z,9Z,12Z,15Z)/18:2(9Z,12Z)/16:0) (No2) | pmet_ASQDCADS1829Z12Z160 + 0.018519 prot_A8IR24 => 2'-O-all-cis-5,9,12,15-octadecatetraenoyl-sulfoquinovosyldiacylglycerol (2'-18:4(5,9,12,15)/18:2(9Z,12Z)/16:0) + 2 H2O + 2 Nicotinamide adenine dinucleotide | cytosol | - | A8IR24 | -
sulfolipid 2'-O-acyltransferase (2'-18:3(5,9,12)/18:1(11Z)/16:0) | pinolenyl-coa + Sulfoquinovosyldiacylglycerol (1-(11Z)-octadecenoyl,2-hexadecanoyl, 18:1(11Z)/16:0) => 2'-O-all-cis-5,9,12-octadecatrienoyl-sulfoquinovosyldiacylglycerol (2'-18:3(5,9,12)/18:1(11Z)/16:0) + Coenzyme A | cytosol | - | - | -
sulfolipid 2'-O-acyltransferase (2'-18:3(5,9,12)/18:1(9Z)/16:0) | pinolenyl-coa + Sulfoquinovosyldiacylglycerol (1-(9Z)-octadecenoyl,2-hexadecanoyl, 18:1(9Z)/16:0) => 2'-O-all-cis-5,9,12-octadecatrienoyl-sulfoquinovosyldiacylglycerol (2'-18:3(5,9,12)/18:1(9Z)/16:0) + Coenzyme A | cytosol | - | - | -
oleate desaturase (2'-18:3(5Z,9Z,12Z)/18:2(9Z,12Z)/16:0) (arm) | 2'-O-all-cis-5,9,12-octadecatrienoyl-sulfoquinovosyldiacylglycerol (2'-18:3(5,9,12)/18:1(9Z)/16:0) + 2 Nicotinamide adenine dinucleotide - reduced + O2 => pmet_ASQDPADS1829Z12Z160 | cytosol | - | O48663 or A8IR24 or A0A2K3DQ46 | -
oleate desaturase (2'-18:3(5Z,9Z,12Z)/18:2(9Z,12Z)/16:0) (No1) | 0.0021259 prot_O48663 + pmet_ASQDPADS1829Z12Z160 => 2'-O-all-cis-5,9,12-octadecatrienoyl-sulfoquinovosyldiacylglycerol (2'-18:3(5,9,12)/18:2(9Z,12Z)/16:0) + 2 H2O + 2 Nicotinamide adenine dinucleotide | cytosol | - | O48663 | -
linoleate desaturase (2'-18:3(5Z,9Z,12Z)/18:3(9Z,12Z,15Z)/16:0) (arm) | 2'-O-all-cis-5,9,12-octadecatrienoyl-sulfoquinovosyldiacylglycerol (2'-18:3(5,9,12)/18:2(9Z,12Z)/16:0) + 2 Nicotinamide adenine dinucleotide - reduced + O2 => pmet_ASQDPADS1839Z12Z15Z160 | cytosol | - | A0A2K3E763 or A0A2K3E7B0 or A0A2K3E764 or O48663 or A8IR24 or A0A2K3DQ46 | -
linoleate desaturase (2'-18:3(5Z,9Z,12Z)/18:3(9Z,12Z,15Z)/16:0) (No1) | 0.0021259 prot_O48663 + pmet_ASQDPADS1839Z12Z15Z160 => 2'-O-all-cis-5,9,12-octadecatrienoyl-sulfoquinovosyldiacylglycerol (2'-18:3(5,9,12)/18:3(9Z,12Z,15Z)/16:0) + 2 H2O + 2 Nicotinamide adenine dinucleotide | cytosol | - | - | -
linoleate desaturase (2'-18:3(5Z,9Z,12Z)/18:3(9Z,12Z,15Z)/16:0) (No2) | 0.018519 prot_A8IR24 + pmet_ASQDPADS1839Z12Z15Z160 => 2'-O-all-cis-5,9,12-octadecatrienoyl-sulfoquinovosyldiacylglycerol (2'-18:3(5,9,12)/18:3(9Z,12Z,15Z)/16:0) + 2 H2O + 2 Nicotinamide adenine dinucleotide | cytosol | - | - | -
oleate desaturase (2'-18:3(5Z,9Z,12Z)/18:2(9Z,12Z)/16:0) (No2) | 0.018519 prot_A8IR24 + pmet_ASQDPADS1829Z12Z160 => 2'-O-all-cis-5,9,12-octadecatrienoyl-sulfoquinovosyldiacylglycerol (2'-18:3(5,9,12)/18:2(9Z,12Z)/16:0) + 2 H2O + 2 Nicotinamide adenine dinucleotide | cytosol | - | A8IR24 | -
glycerol-3-phosphate acyltransferase (C16:0) (No1) | Glycerol 3-phosphate [chloroplast] + Palmitoyl-ACP (n-C16:0ACP) [chloroplast] + 0.0030259 prot_Q6UKY5 [cytosol] + 0.0030259 prot_A0A2K3E3Z9 [cytosol] => 1-hexadecanoyl-sn-glycerol 3-phosphate [chloroplast] + acyl carrier protein [chloroplast] | several | - | Q6UKY5 and A0A2K3E3Z9 | -
1-hexadecanoyl-sn-glycerol 3-phosphate O-acyltransferase ((9Z)-C18:1) (ACP substrate) (No1) | 1-hexadecanoyl-sn-glycerol 3-phosphate [chloroplast] + cis-octadec-9-enoyl-[acyl-carrier protein] ((9Z)-n-C18:1) [chloroplast] + 7.1408e-08 prot_Q6UKY5 [cytosol] + 7.1408e-08 prot_A0A2K3DER9 [cytosol] => acyl carrier protein [chloroplast] + 1-hexadecanoyl,2-(9Z)-octadecenoyl-sn-glycerol 3-phosphate [chloroplast] | several | - | Q6UKY5 and A0A2K3DER9 | -
phosphatidate phosphatase (16:0/18:1(9Z)), chloroplast | H2O + 1-hexadecanoyl,2-(9Z)-octadecenoyl-sn-glycerol 3-phosphate => 1,2-Diacyl-sn-glycerol (1-hexadecanoyl,2-(9Z)-octadecenoyl, 16:0/18:1(9Z)) + Phosphate | chloroplast | 3.1.3.4 | A0A2K3DRZ1 or A0A2K3DT60 or A0A2K3D2Y2 | -
diacylglycerol kinase (16:0/18:1(9Z)), chloroplast (arm) | 1,2-Diacyl-sn-glycerol (1-hexadecanoyl,2-(9Z)-octadecenoyl, 16:0/18:1(9Z)) + ATP => pmet_DAGK1601819Zh | chloroplast | - | A0A2K3DIF0 or A0A2K3DJB5 | -
diacylglycerol kinase (16:0/18:1(9Z)), chloroplast (No1) | 1.2077e-05 prot_A0A2K3DIF0 [cytosol] + pmet_DAGK1601819Zh [chloroplast] => ADP [chloroplast] + H+ [chloroplast] + 1-hexadecanoyl,2-(9Z)-octadecenoyl-sn-glycerol 3-phosphate [chloroplast] | several | - | A0A2K3DIF0 | -
diacylglycerol kinase (16:0/18:1(9Z)), chloroplast (No2) | 1.2077e-05 prot_A0A2K3DJB5 [cytosol] + pmet_DAGK1601819Zh [chloroplast] => ADP [chloroplast] + H+ [chloroplast] + 1-hexadecanoyl,2-(9Z)-octadecenoyl-sn-glycerol 3-phosphate [chloroplast] | several | - | A0A2K3DJB5 | -
1-hexadecanoyl-sn-glycerol 3-phosphate O-acyltransferase (n-C16:0) (ACP substrate) (No1) | 1-hexadecanoyl-sn-glycerol 3-phosphate [chloroplast] + Palmitoyl-ACP (n-C16:0ACP) [chloroplast] + 7.1408e-08 prot_Q6UKY5 [cytosol] + 7.1408e-08 prot_A0A2K3DER9 [cytosol] => acyl carrier protein [chloroplast] + 1,2-dihexadecanoyl-sn-glycerol 3-phosphate [chloroplast] | several | - | Q6UKY5 and A0A2K3DER9 | -
Phosphatidate phosphatase (n-C16:0) | H2O + 1,2-dihexadecanoyl-sn-glycerol 3-phosphate => 1,2-Diacyl-sn-glycerol (dihexadecanoyl, n-C16:0) + Phosphate | chloroplast | 3.1.3.4 | A0A2K3DRZ1 or A0A2K3DT60 or A0A2K3D2Y2 | -
sulfolipid synthase (16:0/16:0) | 1,2-Diacyl-sn-glycerol (dihexadecanoyl, n-C16:0) + UDP-6-sulfoquinovose => H+ + Sulfoquinovosyldiacylglycerol (dihexadecanoyl, n-C16:0) + UDP | chloroplast | 2.4.1.- | A0A2K3E778 | -
diacylglycerol kinase (n-C16:0) (arm) | 1,2-Diacyl-sn-glycerol (dihexadecanoyl, n-C16:0) + ATP => pmet_DAGK160h | chloroplast | - | A0A2K3DIF0 or A0A2K3DJB5 | -
diacylglycerol kinase (n-C16:0) (No1) | 1.2077e-05 prot_A0A2K3DIF0 [cytosol] + pmet_DAGK160h [chloroplast] => ADP [chloroplast] + H+ [chloroplast] + 1,2-dihexadecanoyl-sn-glycerol 3-phosphate [chloroplast] | several | - | A0A2K3DIF0 | -
diacylglycerol kinase (n-C16:0) (No2) | 1.2077e-05 prot_A0A2K3DJB5 [cytosol] + pmet_DAGK160h [chloroplast] => ADP [chloroplast] + H+ [chloroplast] + 1,2-dihexadecanoyl-sn-glycerol 3-phosphate [chloroplast] | several | - | A0A2K3DJB5 | -
glycerol-3-phosphate acyltransferase (C18:0) (No1) | Glycerol 3-phosphate [chloroplast] + Octadecanoyl-ACP (n-C18:0ACP) [chloroplast] + 0.0030259 prot_Q6UKY5 [cytosol] + 0.0030259 prot_A0A2K3E3Z9 [cytosol] => 1-octadecanoyl-sn-glycerol 3-phosphate [chloroplast] + acyl carrier protein [chloroplast] | several | - | Q6UKY5 and A0A2K3E3Z9 | -
1-octadecanoyl-sn-glycerol 3-phosphate O-acyltransferase ((9Z)-C18:1) (ACP substrate) (No1) | 1-octadecanoyl-sn-glycerol 3-phosphate [chloroplast] + cis-octadec-9-enoyl-[acyl-carrier protein] ((9Z)-n-C18:1) [chloroplast] + 7.1408e-08 prot_Q6UKY5 [cytosol] + 7.1408e-08 prot_A0A2K3DER9 [cytosol] => acyl carrier protein [chloroplast] + 1-octadecanoyl,2-(9Z)-octadecenoyl-sn-glycerol 3-phosphate [chloroplast] | several | - | Q6UKY5 and A0A2K3DER9 | -
phosphatidate phosphatase (18:0/18:1(9Z)), chloroplast | H2O + 1-octadecanoyl,2-(9Z)-octadecenoyl-sn-glycerol 3-phosphate => 1,2-Diacyl-sn-glycerol (1-octadecanoyl,2-(9Z)-octadecenoyl, 18:0/18:1(9Z)) + Phosphate | chloroplast | 3.1.3.4 | A0A2K3DRZ1 or A0A2K3DT60 or A0A2K3D2Y2 | -
diacylglycerol kinase (18:0/18:1(9Z)), chloroplast (arm) | 1,2-Diacyl-sn-glycerol (1-octadecanoyl,2-(9Z)-octadecenoyl, 18:0/18:1(9Z)) + ATP => pmet_DAGK1801819Zh | chloroplast | - | A0A2K3DIF0 or A0A2K3DJB5 | -
diacylglycerol kinase (18:0/18:1(9Z)), chloroplast (No1) | 1.2077e-05 prot_A0A2K3DIF0 [cytosol] + pmet_DAGK1801819Zh [chloroplast] => ADP [chloroplast] + H+ [chloroplast] + 1-octadecanoyl,2-(9Z)-octadecenoyl-sn-glycerol 3-phosphate [chloroplast] | several | - | A0A2K3DIF0 | -
diacylglycerol kinase (18:0/18:1(9Z)), chloroplast (No2) | 1.2077e-05 prot_A0A2K3DJB5 [cytosol] + pmet_DAGK1801819Zh [chloroplast] => ADP [chloroplast] + H+ [chloroplast] + 1-octadecanoyl,2-(9Z)-octadecenoyl-sn-glycerol 3-phosphate [chloroplast] | several | - | A0A2K3DJB5 | -
glycerol-3-phosphate acyltransferase ((9Z)-C18:1) (No1) | Glycerol 3-phosphate [chloroplast] + cis-octadec-9-enoyl-[acyl-carrier protein] ((9Z)-n-C18:1) [chloroplast] + 0.0030259 prot_Q6UKY5 [cytosol] + 0.0030259 prot_A0A2K3E3Z9 [cytosol] => 1-octadec-9-enoyl-sn-glycerol 3-phosphate [chloroplast] + acyl carrier protein [chloroplast] | several | - | Q6UKY5 and A0A2K3E3Z9 | -
1-octadec-9-enoyl-sn-glycerol 3-phosphateO-acyltransferase (n-C16:0) (ACP substrate) (No1) | 1-octadec-9-enoyl-sn-glycerol 3-phosphate [chloroplast] + Palmitoyl-ACP (n-C16:0ACP) [chloroplast] + 7.1408e-08 prot_Q6UKY5 [cytosol] + 7.1408e-08 prot_A0A2K3DER9 [cytosol] => acyl carrier protein [chloroplast] + 1-(9Z)-octadecenoyl,2-hexadecanoyl-sn-glycerol 3-phosphate [chloroplast] | several | - | Q6UKY5 and A0A2K3DER9 | -
phosphatidate phosphatase (18:1(9Z)/16:0) | H2O + 1-(9Z)-octadecenoyl,2-hexadecanoyl-sn-glycerol 3-phosphate => 1,2-Diacyl-sn-glycerol (1-(9Z)-octadecenoyl,2-hexadecanoyl, 18:1(9Z)/16:0) + Phosphate | chloroplast | 3.1.3.4 | A0A2K3DRZ1 or A0A2K3DT60 or A0A2K3D2Y2 | -
sulfolipid synthase (18:1(9Z)/16:0) | 1,2-Diacyl-sn-glycerol (1-(9Z)-octadecenoyl,2-hexadecanoyl, 18:1(9Z)/16:0) + UDP-6-sulfoquinovose => H+ + Sulfoquinovosyldiacylglycerol (1-(9Z)-octadecenoyl,2-hexadecanoyl, 18:1(9Z)/16:0) + UDP | chloroplast | 2.4.1.- | A0A2K3E778 | -
omega-6 desaturase (18:2(9Z,12Z)/16:0) (SQDG) (arm) | Oxidized ferredoxin + 4 Nicotinamide adenine dinucleotide phosphate - reduced + O2 + Sulfoquinovosyldiacylglycerol (1-(9Z)-octadecenoyl,2-hexadecanoyl, 18:1(9Z)/16:0) => pmet_SQDGW6DS1829Z12Z160 | chloroplast | - | (O48663 and A0A2K3CTD8) or (O48663 and Q2HZ22) or (O48663 and Q2HZ21) or (O48663 and Q2HZ24) or (O48663 and Q2HZ23) | -
omega-6 desaturase (18:2(9Z,12Z)/16:0) (SQDG) (No1) | 0.0021259 prot_O48663 [cytosol] + pmet_SQDGW6DS1829Z12Z160 [chloroplast] => Reduced ferredoxin [chloroplast] + 2 H2O [chloroplast] + 4 Nicotinamide adenine dinucleotide phosphate [chloroplast] + Sulfoquinovosyldiacylglycerol (1-(9Z,12Z)-octadecadienoyl,2-hexadecanoyl, 18:2(9Z,12Z)/16:0) [chloroplast] | several | - | O48663 | -
omega-3 desaturase (18:3(9Z,12Z,15Z)/16:0) (SQDG) (arm) | Oxidized ferredoxin + 4 Nicotinamide adenine dinucleotide phosphate - reduced + O2 + Sulfoquinovosyldiacylglycerol (1-(9Z,12Z)-octadecadienoyl,2-hexadecanoyl, 18:2(9Z,12Z)/16:0) => pmet_SQDGW3DS1839Z12Z15Z160 | chloroplast | - | (A8HMC4 and A0A2K3CTD8) or (A8HMC4 and Q2HZ22) or (A8HMC4 and Q2HZ21) or (A8HMC4 and Q2HZ24) or (A8HMC4 and Q2HZ23) | -
omega-3 desaturase (18:3(9Z,12Z,15Z)/16:0) (SQDG) (No1) | 0.018519 prot_A8HMC4 [cytosol] + pmet_SQDGW3DS1839Z12Z15Z160 [chloroplast] => Reduced ferredoxin [chloroplast] + 2 H2O [chloroplast] + 4 Nicotinamide adenine dinucleotide phosphate [chloroplast] + Sulfoquinovosyldiacylglycerol (1-(9Z,12Z,15Z)-octadecatrienoyl,2-hexadecanoyl, 18:3(9Z,12Z,15Z)/16:0) [chloroplast] | several | - | A8HMC4 | -
omega-3 desaturase (18:3(9Z,12Z,15Z)/16:0) (SQDG) (No2) | 0.018519 prot_Q2HZ22 [cytosol] + 0.018519 prot_A8HMC4 [cytosol] + pmet_SQDGW3DS1839Z12Z15Z160 [chloroplast] => Reduced ferredoxin [chloroplast] + 2 H2O [chloroplast] + 4 Nicotinamide adenine dinucleotide phosphate [chloroplast] + Sulfoquinovosyldiacylglycerol (1-(9Z,12Z,15Z)-octadecatrienoyl,2-hexadecanoyl, 18:3(9Z,12Z,15Z)/16:0) [chloroplast] | several | - | A8HMC4 and Q2HZ22 | -
omega-3 desaturase (18:3(9Z,12Z,15Z)/16:0) (SQDG) (No3) | 0.018519 prot_Q2HZ24 [cytosol] + 0.018519 prot_A8HMC4 [cytosol] + pmet_SQDGW3DS1839Z12Z15Z160 [chloroplast] => Reduced ferredoxin [chloroplast] + 2 H2O [chloroplast] + 4 Nicotinamide adenine dinucleotide phosphate [chloroplast] + Sulfoquinovosyldiacylglycerol (1-(9Z,12Z,15Z)-octadecatrienoyl,2-hexadecanoyl, 18:3(9Z,12Z,15Z)/16:0) [chloroplast] | several | - | A8HMC4 | -
omega-3 desaturase (18:3(9Z,12Z,15Z)/16:0) (SQDG) (No4) | 0.018519 prot_Q2HZ23 [cytosol] + 0.018519 prot_A8HMC4 [cytosol] + pmet_SQDGW3DS1839Z12Z15Z160 [chloroplast] => Reduced ferredoxin [chloroplast] + 2 H2O [chloroplast] + 4 Nicotinamide adenine dinucleotide phosphate [chloroplast] + Sulfoquinovosyldiacylglycerol (1-(9Z,12Z,15Z)-octadecatrienoyl,2-hexadecanoyl, 18:3(9Z,12Z,15Z)/16:0) [chloroplast] | several | - | A8HMC4 and Q2HZ24 | -
omega-6 desaturase (18:2(9Z,12Z)/16:0) (SQDG) (No2) | 0.0021259 prot_Q2HZ22 [cytosol] + 0.0021259 prot_O48663 [cytosol] + pmet_SQDGW6DS1829Z12Z160 [chloroplast] => Reduced ferredoxin [chloroplast] + 2 H2O [chloroplast] + 4 Nicotinamide adenine dinucleotide phosphate [chloroplast] + Sulfoquinovosyldiacylglycerol (1-(9Z,12Z)-octadecadienoyl,2-hexadecanoyl, 18:2(9Z,12Z)/16:0) [chloroplast] | several | - | O48663 and Q2HZ22 | -
omega-6 desaturase (18:2(9Z,12Z)/16:0) (SQDG) (No3) | 0.0021259 prot_Q2HZ24 [cytosol] + 0.0021259 prot_O48663 [cytosol] + pmet_SQDGW6DS1829Z12Z160 [chloroplast] => Reduced ferredoxin [chloroplast] + 2 H2O [chloroplast] + 4 Nicotinamide adenine dinucleotide phosphate [chloroplast] + Sulfoquinovosyldiacylglycerol (1-(9Z,12Z)-octadecadienoyl,2-hexadecanoyl, 18:2(9Z,12Z)/16:0) [chloroplast] | several | - | O48663 | -
omega-6 desaturase (18:2(9Z,12Z)/16:0) (SQDG) (No4) | 0.0021259 prot_Q2HZ23 [cytosol] + 0.0021259 prot_O48663 [cytosol] + pmet_SQDGW6DS1829Z12Z160 [chloroplast] => Reduced ferredoxin [chloroplast] + 2 H2O [chloroplast] + 4 Nicotinamide adenine dinucleotide phosphate [chloroplast] + Sulfoquinovosyldiacylglycerol (1-(9Z,12Z)-octadecadienoyl,2-hexadecanoyl, 18:2(9Z,12Z)/16:0) [chloroplast] | several | - | O48663 and Q2HZ24 | -
diacylglycerol kinase (18:1(9Z)/16:0) (arm) | 1,2-Diacyl-sn-glycerol (1-(9Z)-octadecenoyl,2-hexadecanoyl, 18:1(9Z)/16:0) + ATP => pmet_DAGK1819Z160h | chloroplast | - | A0A2K3DIF0 or A0A2K3DJB5 | -
diacylglycerol kinase (18:1(9Z)/16:0) (No1) | 1.2077e-05 prot_A0A2K3DIF0 [cytosol] + pmet_DAGK1819Z160h [chloroplast] => ADP [chloroplast] + H+ [chloroplast] + 1-(9Z)-octadecenoyl,2-hexadecanoyl-sn-glycerol 3-phosphate [chloroplast] | several | - | A0A2K3DIF0 | -
diacylglycerol kinase (18:1(9Z)/16:0) (No2) | 1.2077e-05 prot_A0A2K3DJB5 [cytosol] + pmet_DAGK1819Z160h [chloroplast] => ADP [chloroplast] + H+ [chloroplast] + 1-(9Z)-octadecenoyl,2-hexadecanoyl-sn-glycerol 3-phosphate [chloroplast] | several | - | A0A2K3DJB5 | -
monogalactosyldiacylglycerol synthase (18:1(9Z)/16:0) (No1) | 1,2-Diacyl-sn-glycerol (1-(9Z)-octadecenoyl,2-hexadecanoyl, 18:1(9Z)/16:0) [chloroplast] + UDP-galactose [chloroplast] + 7.8101e-05 prot_H1AFJ8 [cytosol] => H+ [chloroplast] + Monogalactosyldiacylglycerol (1-(9Z)-octadecenoyl,2-hexadecanoyl, 18:1(9Z)/16:0) [chloroplast] + UDP [chloroplast] | several | - | H1AFJ8 | -
digalactosyldiacylglycerol synthase (18:1(9Z)/16:0) (No1) | Monogalactosyldiacylglycerol (1-(9Z)-octadecenoyl,2-hexadecanoyl, 18:1(9Z)/16:0) [chloroplast] + UDP-galactose [chloroplast] + 5.4616e-08 prot_A8HU66 [cytosol] => Digalactosyldiacylglycerol (1-(9Z)-octadecenoyl,2-hexadecanoyl, 18:1(9Z)/16:0) [chloroplast] + H+ [chloroplast] + UDP [chloroplast] | several | - | A8HU66 | -
digalatcosyldiacylglycerol palmitate delta7-desaturase (18:1(9Z)/16:1(7Z)) (arm) | Digalactosyldiacylglycerol (1-(9Z)-octadecenoyl,2-hexadecanoyl, 18:1(9Z)/16:0) + Oxidized ferredoxin + 4 Nicotinamide adenine dinucleotide phosphate - reduced + O2 => pmet_DGDGD7DS1819Z1617Z | chloroplast | - | (O48663 and A0A2K3CTD8) or (A0A2K3DD32 and A0A2K3CTD8) or (A0A2K3DQ46 and A0A2K3CTD8) or (O48663 and Q2HZ22) or (A0A2K3DD32 and Q2HZ22) or (A0A2K3DQ46 and Q2HZ22) or (O48663 and Q2HZ21) or (A0A2K3DD32 and Q2HZ21) or (A0A2K3DQ46 and Q2HZ21) or (O48663 and Q2HZ24) or (A0A2K3DD32 and Q2HZ24) or (A0A2K3DQ46 and Q2HZ24) or (O48663 and Q2HZ23) or (A0A2K3DD32 and Q2HZ23) or (A0A2K3DQ46 and Q2HZ23) | -
digalatcosyldiacylglycerol palmitate delta7-desaturase (18:1(9Z)/16:1(7Z)) (No1) | 0.0021259 prot_O48663 [cytosol] + pmet_DGDGD7DS1819Z1617Z [chloroplast] => Digalactosyldiacylglycerol (1-(9Z)-octadecenoyl,2-(7Z)-hexadecenoyl, 18:1(9Z)/16:1(7Z)) [chloroplast] + Reduced ferredoxin [chloroplast] + 2 H2O [chloroplast] + 4 Nicotinamide adenine dinucleotide phosphate [chloroplast] | several | - | O48663 | -
digalactosyl-diacylglycerol galactohydrolase (18:1(9Z)/16:1(7Z)) (No1) | Digalactosyldiacylglycerol (1-(9Z)-octadecenoyl,2-(7Z)-hexadecenoyl, 18:1(9Z)/16:1(7Z)) [chloroplast] + H2O [chloroplast] + 7.6947e-05 prot_A0A2K3E6D1 [cytosol] => D-Galactose [chloroplast] + Monogalactosyldiacylglycerol (1-(9Z)-octadecenoyl,2-(7Z)-hexadecenoyl, 18:1(9Z)/16:1(7Z)) [chloroplast] | several | - | A0A2K3E6D1 | -
omega-6 desaturase (18:1(9Z)/16:2(7Z,10Z)) (MGDG) (arm) | Oxidized ferredoxin + Monogalactosyldiacylglycerol (1-(9Z)-octadecenoyl,2-(7Z)-hexadecenoyl, 18:1(9Z)/16:1(7Z)) + 4 Nicotinamide adenine dinucleotide phosphate - reduced + O2 => pmet_MGDGW6DS1819Z1627Z10Z | chloroplast | - | (O48663 and A0A2K3CTD8) or (O48663 and Q2HZ22) or (O48663 and Q2HZ21) or (O48663 and Q2HZ24) or (O48663 and Q2HZ23) | -
omega-6 desaturase (18:1(9Z)/16:2(7Z,10Z)) (MGDG) (No1) | 0.0021259 prot_O48663 [cytosol] + pmet_MGDGW6DS1819Z1627Z10Z [chloroplast] => Reduced ferredoxin [chloroplast] + 2 H2O [chloroplast] + Monogalactosyldiacylglycerol (1-(9Z)-octadecenoyl,2-(7Z,10Z)-hexadecadienoyl, 18:1(9Z)/16:2(7Z,10Z)) [chloroplast] + 4 Nicotinamide adenine dinucleotide phosphate [chloroplast] | several | - | O48663 | -
omega-3 desaturase (18:1(9Z)/16:3(7Z,10Z,13Z)) (MGDG) (arm) | Oxidized ferredoxin + Monogalactosyldiacylglycerol (1-(9Z)-octadecenoyl,2-(7Z,10Z)-hexadecadienoyl, 18:1(9Z)/16:2(7Z,10Z)) + 4 Nicotinamide adenine dinucleotide phosphate - reduced + O2 => pmet_MGDGW3DS1819Z1637Z10Z13Z | chloroplast | - | (A8HMC4 and A0A2K3CTD8) or (A8HMC4 and Q2HZ22) or (A8HMC4 and Q2HZ21) or (A8HMC4 and Q2HZ24) or (A8HMC4 and Q2HZ23) | -
omega-3 desaturase (18:1(9Z)/16:3(7Z,10Z,13Z)) (MGDG) (No1) | 0.018519 prot_A8HMC4 [cytosol] + pmet_MGDGW3DS1819Z1637Z10Z13Z [chloroplast] => Reduced ferredoxin [chloroplast] + 2 H2O [chloroplast] + Monogalactosyldiacylglycerol (1-(9Z)-octadecenoyl,2-(7Z,10Z,13Z)-hexadecatrienoyl, 18:1(9Z)/16:3(7Z,10Z,13Z)) [chloroplast] + 4 Nicotinamide adenine dinucleotide phosphate [chloroplast] | several | - | A8HMC4 | -
monogalatcosyldiacylglycerol 16-carbon delta4-desaturase (18:1(9Z)/16:4(4Z,7Z,10Z,13Z)) | Oxidized ferredoxin + Monogalactosyldiacylglycerol (1-(9Z)-octadecenoyl,2-(7Z,10Z,13Z)-hexadecatrienoyl, 18:1(9Z)/16:3(7Z,10Z,13Z)) + 4 Nicotinamide adenine dinucleotide phosphate - reduced + O2 => Reduced ferredoxin + 2 H2O + Monogalactosyldiacylglycerol (1-(9Z)-octadecenoyl,2-(4Z,7Z,10Z,13Z)-hexadecatetraenoyl, 18:1(9Z)/16:4(4Z,7Z,10Z,13Z)) + 4 Nicotinamide adenine dinucleotide phosphate | chloroplast | - | A0A2K3CTD8 or Q2HZ22 or Q2HZ21 or Q2HZ24 or Q2HZ23 | -
omega-6 desaturase (18:2(9Z,12Z)/16:4(4Z,7Z,10Z,13Z)) (arm) | Oxidized ferredoxin + Monogalactosyldiacylglycerol (1-(9Z)-octadecenoyl,2-(4Z,7Z,10Z,13Z)-hexadecatetraenoyl, 18:1(9Z)/16:4(4Z,7Z,10Z,13Z)) + 4 Nicotinamide adenine dinucleotide phosphate - reduced + O2 => pmet_MGDGW6DS1829Z12Z1644Z7Z10Z13Z | chloroplast | - | (O48663 and A0A2K3CTD8) or (O48663 and Q2HZ22) or (O48663 and Q2HZ21) or (O48663 and Q2HZ24) or (O48663 and Q2HZ23) | -
omega-6 desaturase (18:2(9Z,12Z)/16:4(4Z,7Z,10Z,13Z)) (No1) | 0.0021259 prot_O48663 [cytosol] + pmet_MGDGW6DS1829Z12Z1644Z7Z10Z13Z [chloroplast] => Reduced ferredoxin [chloroplast] + 2 H2O [chloroplast] + Monogalactosyldiacylglycerol (1-(9Z,12Z)-octadecadienoyl,2-(4Z,7Z,10Z,13Z)-hexadecatetraenoyl, 18:2(9Z,12Z)/16:4(4Z,7Z,10Z,13Z)) [chloroplast] + 4 Nicotinamide adenine dinucleotide phosphate [chloroplast] | several | - | O48663 | -
omega-3 desaturase (18:3(9Z,12Z,15Z)/16:4(4Z,7Z,10Z,13Z)) (MGDG) (arm) | Oxidized ferredoxin + Monogalactosyldiacylglycerol (1-(9Z,12Z)-octadecadienoyl,2-(4Z,7Z,10Z,13Z)-hexadecatetraenoyl, 18:2(9Z,12Z)/16:4(4Z,7Z,10Z,13Z)) + 4 Nicotinamide adenine dinucleotide phosphate - reduced + O2 => pmet_MGDGW3DS1839Z12Z15Z1644Z7Z10Z13Z1 | chloroplast | - | (A8HMC4 and A0A2K3CTD8) or (A8HMC4 and Q2HZ22) or (A8HMC4 and Q2HZ21) or (A8HMC4 and Q2HZ24) or (A8HMC4 and Q2HZ23) | -
omega-3 desaturase (18:3(9Z,12Z,15Z)/16:4(4Z,7Z,10Z,13Z)) (MGDG) (No1) | 0.018519 prot_A8HMC4 [cytosol] + pmet_MGDGW3DS1839Z12Z15Z1644Z7Z10Z13Z1 [chloroplast] => Reduced ferredoxin [chloroplast] + 2 H2O [chloroplast] + Monogalactosyldiacylglycerol (1-(9Z,12Z,15Z)-octadecatrienoyl,2-(4Z,7Z,10Z,13Z)-hexadecatetraenoyl, 18:3(9Z,12Z,15Z)/16:4(4Z,7Z,10Z,13Z)) [chloroplast] + 4 Nicotinamide adenine dinucleotide phosphate [chloroplast] | several | - | A8HMC4 | -
omega-3 desaturase (18:3(9Z,12Z,15Z)/16:4(4Z,7Z,10Z,13Z)) (MGDG) (No2) | 0.018519 prot_Q2HZ22 [cytosol] + 0.018519 prot_A8HMC4 [cytosol] + pmet_MGDGW3DS1839Z12Z15Z1644Z7Z10Z13Z1 [chloroplast] => Reduced ferredoxin [chloroplast] + 2 H2O [chloroplast] + Monogalactosyldiacylglycerol (1-(9Z,12Z,15Z)-octadecatrienoyl,2-(4Z,7Z,10Z,13Z)-hexadecatetraenoyl, 18:3(9Z,12Z,15Z)/16:4(4Z,7Z,10Z,13Z)) [chloroplast] + 4 Nicotinamide adenine dinucleotide phosphate [chloroplast] | several | - | A8HMC4 and Q2HZ22 | -
omega-3 desaturase (18:3(9Z,12Z,15Z)/16:4(4Z,7Z,10Z,13Z)) (MGDG) (No3) | 0.018519 prot_Q2HZ24 [cytosol] + 0.018519 prot_A8HMC4 [cytosol] + pmet_MGDGW3DS1839Z12Z15Z1644Z7Z10Z13Z1 [chloroplast] => Reduced ferredoxin [chloroplast] + 2 H2O [chloroplast] + Monogalactosyldiacylglycerol (1-(9Z,12Z,15Z)-octadecatrienoyl,2-(4Z,7Z,10Z,13Z)-hexadecatetraenoyl, 18:3(9Z,12Z,15Z)/16:4(4Z,7Z,10Z,13Z)) [chloroplast] + 4 Nicotinamide adenine dinucleotide phosphate [chloroplast] | several | - | A8HMC4 | -
omega-3 desaturase (18:3(9Z,12Z,15Z)/16:4(4Z,7Z,10Z,13Z)) (MGDG) (No4) | 0.018519 prot_Q2HZ23 [cytosol] + 0.018519 prot_A8HMC4 [cytosol] + pmet_MGDGW3DS1839Z12Z15Z1644Z7Z10Z13Z1 [chloroplast] => Reduced ferredoxin [chloroplast] + 2 H2O [chloroplast] + Monogalactosyldiacylglycerol (1-(9Z,12Z,15Z)-octadecatrienoyl,2-(4Z,7Z,10Z,13Z)-hexadecatetraenoyl, 18:3(9Z,12Z,15Z)/16:4(4Z,7Z,10Z,13Z)) [chloroplast] + 4 Nicotinamide adenine dinucleotide phosphate [chloroplast] | several | - | A8HMC4 and Q2HZ24 | -
omega-6 desaturase (18:2(9Z,12Z)/16:4(4Z,7Z,10Z,13Z)) (No2) | 0.0021259 prot_Q2HZ22 [cytosol] + 0.0021259 prot_O48663 [cytosol] + pmet_MGDGW6DS1829Z12Z1644Z7Z10Z13Z [chloroplast] => Reduced ferredoxin [chloroplast] + 2 H2O [chloroplast] + Monogalactosyldiacylglycerol (1-(9Z,12Z)-octadecadienoyl,2-(4Z,7Z,10Z,13Z)-hexadecatetraenoyl, 18:2(9Z,12Z)/16:4(4Z,7Z,10Z,13Z)) [chloroplast] + 4 Nicotinamide adenine dinucleotide phosphate [chloroplast] | several | - | O48663 and Q2HZ22 | -
omega-6 desaturase (18:2(9Z,12Z)/16:4(4Z,7Z,10Z,13Z)) (No3) | 0.0021259 prot_Q2HZ24 [cytosol] + 0.0021259 prot_O48663 [cytosol] + pmet_MGDGW6DS1829Z12Z1644Z7Z10Z13Z [chloroplast] => Reduced ferredoxin [chloroplast] + 2 H2O [chloroplast] + Monogalactosyldiacylglycerol (1-(9Z,12Z)-octadecadienoyl,2-(4Z,7Z,10Z,13Z)-hexadecatetraenoyl, 18:2(9Z,12Z)/16:4(4Z,7Z,10Z,13Z)) [chloroplast] + 4 Nicotinamide adenine dinucleotide phosphate [chloroplast] | several | - | O48663 | -
omega-6 desaturase (18:2(9Z,12Z)/16:4(4Z,7Z,10Z,13Z)) (No4) | 0.0021259 prot_Q2HZ23 [cytosol] + 0.0021259 prot_O48663 [cytosol] + pmet_MGDGW6DS1829Z12Z1644Z7Z10Z13Z [chloroplast] => Reduced ferredoxin [chloroplast] + 2 H2O [chloroplast] + Monogalactosyldiacylglycerol (1-(9Z,12Z)-octadecadienoyl,2-(4Z,7Z,10Z,13Z)-hexadecatetraenoyl, 18:2(9Z,12Z)/16:4(4Z,7Z,10Z,13Z)) [chloroplast] + 4 Nicotinamide adenine dinucleotide phosphate [chloroplast] | several | - | O48663 and Q2HZ24 | -
omega-6 desaturase (18:2(9Z,12Z)/16:3(7Z,10Z,13Z)) (MGDG) (arm) | Oxidized ferredoxin + Monogalactosyldiacylglycerol (1-(9Z)-octadecenoyl,2-(7Z,10Z,13Z)-hexadecatrienoyl, 18:1(9Z)/16:3(7Z,10Z,13Z)) + 4 Nicotinamide adenine dinucleotide phosphate - reduced + O2 => pmet_MGDGW6DS1829Z12Z1637Z10Z13Z | chloroplast | - | (O48663 and A0A2K3CTD8) or (O48663 and Q2HZ22) or (O48663 and Q2HZ21) or (O48663 and Q2HZ24) or (O48663 and Q2HZ23) | -
omega-6 desaturase (18:2(9Z,12Z)/16:3(7Z,10Z,13Z)) (MGDG) (No1) | 0.0021259 prot_O48663 [cytosol] + pmet_MGDGW6DS1829Z12Z1637Z10Z13Z [chloroplast] => Reduced ferredoxin [chloroplast] + 2 H2O [chloroplast] + Monogalactosyldiacylglycerol (1-(9Z,12Z)-octadecadienoyl,2-(7Z,10Z,13Z)-hexadecatrienoyl, 18:2(9Z,12Z)/16:3(7Z,10Z,13Z)) [chloroplast] + 4 Nicotinamide adenine dinucleotide phosphate [chloroplast] | several | - | O48663 | -
monogalatcosyldiacylglycerol 16-carbon delta4-desaturase (18:2(9Z,12Z)/16:4(4Z,7Z,10Z,13Z)) | Oxidized ferredoxin + Monogalactosyldiacylglycerol (1-(9Z,12Z)-octadecadienoyl,2-(7Z,10Z,13Z)-hexadecatrienoyl, 18:2(9Z,12Z)/16:3(7Z,10Z,13Z)) + 4 Nicotinamide adenine dinucleotide phosphate - reduced + O2 => Reduced ferredoxin + 2 H2O + Monogalactosyldiacylglycerol (1-(9Z,12Z)-octadecadienoyl,2-(4Z,7Z,10Z,13Z)-hexadecatetraenoyl, 18:2(9Z,12Z)/16:4(4Z,7Z,10Z,13Z)) + 4 Nicotinamide adenine dinucleotide phosphate | chloroplast | - | A0A2K3CTD8 or Q2HZ22 or Q2HZ21 or Q2HZ24 or Q2HZ23 | -
omega-3 desaturase (18:3(9Z,12Z,15Z)/16:3(7Z,10Z,13Z)) (MGDG) (arm) | Oxidized ferredoxin + Monogalactosyldiacylglycerol (1-(9Z,12Z)-octadecadienoyl,2-(7Z,10Z,13Z)-hexadecatrienoyl, 18:2(9Z,12Z)/16:3(7Z,10Z,13Z)) + 4 Nicotinamide adenine dinucleotide phosphate - reduced + O2 => pmet_MGDGW3DS1839Z12Z15Z1637Z10Z13Z1 | chloroplast | - | (A8HMC4 and A0A2K3CTD8) or (A8HMC4 and Q2HZ22) or (A8HMC4 and Q2HZ21) or (A8HMC4 and Q2HZ24) or (A8HMC4 and Q2HZ23) | -
omega-3 desaturase (18:3(9Z,12Z,15Z)/16:3(7Z,10Z,13Z)) (MGDG) (No1) | 0.018519 prot_A8HMC4 [cytosol] + pmet_MGDGW3DS1839Z12Z15Z1637Z10Z13Z1 [chloroplast] => Reduced ferredoxin [chloroplast] + 2 H2O [chloroplast] + Monogalactosyldiacylglycerol (1-(9Z,12Z,15Z)-octadecatrienoyl,2-(7Z,10Z,13Z)-hexadecatrienoyl, 18:3(9Z,12Z,15Z)/16:3(7Z,10Z,13Z)) [chloroplast] + 4 Nicotinamide adenine dinucleotide phosphate [chloroplast] | several | - | A8HMC4 | -
omega-3 desaturase (18:3(9Z,12Z,15Z)/16:4(4Z,7Z,10Z,13Z)) (MGDG) (arm) | Oxidized ferredoxin + Monogalactosyldiacylglycerol (1-(9Z,12Z,15Z)-octadecatrienoyl,2-(7Z,10Z,13Z)-hexadecatrienoyl, 18:3(9Z,12Z,15Z)/16:3(7Z,10Z,13Z)) + 4 Nicotinamide adenine dinucleotide phosphate - reduced + O2 => pmet_MGDGW3DS1839Z12Z15Z1644Z7Z10Z13Z2 | chloroplast | - | (A8HMC4 and A0A2K3CTD8) or (A8HMC4 and Q2HZ22) or (A8HMC4 and Q2HZ21) or (A8HMC4 and Q2HZ24) or (A8HMC4 and Q2HZ23) | -
omega-3 desaturase (18:3(9Z,12Z,15Z)/16:4(4Z,7Z,10Z,13Z)) (MGDG) (No1) | 0.018519 prot_A8HMC4 [cytosol] + pmet_MGDGW3DS1839Z12Z15Z1644Z7Z10Z13Z2 [chloroplast] => Reduced ferredoxin [chloroplast] + 2 H2O [chloroplast] + Monogalactosyldiacylglycerol (1-(9Z,12Z,15Z)-octadecatrienoyl,2-(4Z,7Z,10Z,13Z)-hexadecatetraenoyl, 18:3(9Z,12Z,15Z)/16:4(4Z,7Z,10Z,13Z)) [chloroplast] + 4 Nicotinamide adenine dinucleotide phosphate [chloroplast] | several | - | A8HMC4 | -
omega-3 desaturase (18:3(9Z,12Z,15Z)/16:4(4Z,7Z,10Z,13Z)) (MGDG) (No2) | 0.018519 prot_Q2HZ22 [cytosol] + 0.018519 prot_A8HMC4 [cytosol] + pmet_MGDGW3DS1839Z12Z15Z1644Z7Z10Z13Z2 [chloroplast] => Reduced ferredoxin [chloroplast] + 2 H2O [chloroplast] + Monogalactosyldiacylglycerol (1-(9Z,12Z,15Z)-octadecatrienoyl,2-(4Z,7Z,10Z,13Z)-hexadecatetraenoyl, 18:3(9Z,12Z,15Z)/16:4(4Z,7Z,10Z,13Z)) [chloroplast] + 4 Nicotinamide adenine dinucleotide phosphate [chloroplast] | several | - | A8HMC4 and Q2HZ22 | -
omega-3 desaturase (18:3(9Z,12Z,15Z)/16:4(4Z,7Z,10Z,13Z)) (MGDG) (No3) | 0.018519 prot_Q2HZ24 [cytosol] + 0.018519 prot_A8HMC4 [cytosol] + pmet_MGDGW3DS1839Z12Z15Z1644Z7Z10Z13Z2 [chloroplast] => Reduced ferredoxin [chloroplast] + 2 H2O [chloroplast] + Monogalactosyldiacylglycerol (1-(9Z,12Z,15Z)-octadecatrienoyl,2-(4Z,7Z,10Z,13Z)-hexadecatetraenoyl, 18:3(9Z,12Z,15Z)/16:4(4Z,7Z,10Z,13Z)) [chloroplast] + 4 Nicotinamide adenine dinucleotide phosphate [chloroplast] | several | - | A8HMC4 | -
omega-3 desaturase (18:3(9Z,12Z,15Z)/16:4(4Z,7Z,10Z,13Z)) (MGDG) (No4) | 0.018519 prot_Q2HZ23 [cytosol] + 0.018519 prot_A8HMC4 [cytosol] + pmet_MGDGW3DS1839Z12Z15Z1644Z7Z10Z13Z2 [chloroplast] => Reduced ferredoxin [chloroplast] + 2 H2O [chloroplast] + Monogalactosyldiacylglycerol (1-(9Z,12Z,15Z)-octadecatrienoyl,2-(4Z,7Z,10Z,13Z)-hexadecatetraenoyl, 18:3(9Z,12Z,15Z)/16:4(4Z,7Z,10Z,13Z)) [chloroplast] + 4 Nicotinamide adenine dinucleotide phosphate [chloroplast] | several | - | A8HMC4 and Q2HZ24 | -
omega-3 desaturase (18:3(9Z,12Z,15Z)/16:3(7Z,10Z,13Z)) (MGDG) (No2) | 0.018519 prot_Q2HZ22 [cytosol] + 0.018519 prot_A8HMC4 [cytosol] + pmet_MGDGW3DS1839Z12Z15Z1637Z10Z13Z1 [chloroplast] => Reduced ferredoxin [chloroplast] + 2 H2O [chloroplast] + Monogalactosyldiacylglycerol (1-(9Z,12Z,15Z)-octadecatrienoyl,2-(7Z,10Z,13Z)-hexadecatrienoyl, 18:3(9Z,12Z,15Z)/16:3(7Z,10Z,13Z)) [chloroplast] + 4 Nicotinamide adenine dinucleotide phosphate [chloroplast] | several | - | A8HMC4 and Q2HZ22 | -
omega-3 desaturase (18:3(9Z,12Z,15Z)/16:3(7Z,10Z,13Z)) (MGDG) (No3) | 0.018519 prot_Q2HZ24 [cytosol] + 0.018519 prot_A8HMC4 [cytosol] + pmet_MGDGW3DS1839Z12Z15Z1637Z10Z13Z1 [chloroplast] => Reduced ferredoxin [chloroplast] + 2 H2O [chloroplast] + Monogalactosyldiacylglycerol (1-(9Z,12Z,15Z)-octadecatrienoyl,2-(7Z,10Z,13Z)-hexadecatrienoyl, 18:3(9Z,12Z,15Z)/16:3(7Z,10Z,13Z)) [chloroplast] + 4 Nicotinamide adenine dinucleotide phosphate [chloroplast] | several | - | A8HMC4 | -
omega-3 desaturase (18:3(9Z,12Z,15Z)/16:3(7Z,10Z,13Z)) (MGDG) (No4) | 0.018519 prot_Q2HZ23 [cytosol] + 0.018519 prot_A8HMC4 [cytosol] + pmet_MGDGW3DS1839Z12Z15Z1637Z10Z13Z1 [chloroplast] => Reduced ferredoxin [chloroplast] + 2 H2O [chloroplast] + Monogalactosyldiacylglycerol (1-(9Z,12Z,15Z)-octadecatrienoyl,2-(7Z,10Z,13Z)-hexadecatrienoyl, 18:3(9Z,12Z,15Z)/16:3(7Z,10Z,13Z)) [chloroplast] + 4 Nicotinamide adenine dinucleotide phosphate [chloroplast] | several | - | A8HMC4 and Q2HZ24 | -
omega-6 desaturase (18:2(9Z,12Z)/16:3(7Z,10Z,13Z)) (MGDG) (No2) | 0.0021259 prot_Q2HZ22 [cytosol] + 0.0021259 prot_O48663 [cytosol] + pmet_MGDGW6DS1829Z12Z1637Z10Z13Z [chloroplast] => Reduced ferredoxin [chloroplast] + 2 H2O [chloroplast] + Monogalactosyldiacylglycerol (1-(9Z,12Z)-octadecadienoyl,2-(7Z,10Z,13Z)-hexadecatrienoyl, 18:2(9Z,12Z)/16:3(7Z,10Z,13Z)) [chloroplast] + 4 Nicotinamide adenine dinucleotide phosphate [chloroplast] | several | - | O48663 and Q2HZ22 | -
omega-6 desaturase (18:2(9Z,12Z)/16:3(7Z,10Z,13Z)) (MGDG) (No3) | 0.0021259 prot_Q2HZ24 [cytosol] + 0.0021259 prot_O48663 [cytosol] + pmet_MGDGW6DS1829Z12Z1637Z10Z13Z [chloroplast] => Reduced ferredoxin [chloroplast] + 2 H2O [chloroplast] + Monogalactosyldiacylglycerol (1-(9Z,12Z)-octadecadienoyl,2-(7Z,10Z,13Z)-hexadecatrienoyl, 18:2(9Z,12Z)/16:3(7Z,10Z,13Z)) [chloroplast] + 4 Nicotinamide adenine dinucleotide phosphate [chloroplast] | several | - | O48663 | -
omega-6 desaturase (18:2(9Z,12Z)/16:3(7Z,10Z,13Z)) (MGDG) (No4) | 0.0021259 prot_Q2HZ23 [cytosol] + 0.0021259 prot_O48663 [cytosol] + pmet_MGDGW6DS1829Z12Z1637Z10Z13Z [chloroplast] => Reduced ferredoxin [chloroplast] + 2 H2O [chloroplast] + Monogalactosyldiacylglycerol (1-(9Z,12Z)-octadecadienoyl,2-(7Z,10Z,13Z)-hexadecatrienoyl, 18:2(9Z,12Z)/16:3(7Z,10Z,13Z)) [chloroplast] + 4 Nicotinamide adenine dinucleotide phosphate [chloroplast] | several | - | O48663 and Q2HZ24 | -
omega-3 desaturase (18:1(9Z)/16:3(7Z,10Z,13Z)) (MGDG) (No2) | 0.018519 prot_Q2HZ22 [cytosol] + 0.018519 prot_A8HMC4 [cytosol] + pmet_MGDGW3DS1819Z1637Z10Z13Z [chloroplast] => Reduced ferredoxin [chloroplast] + 2 H2O [chloroplast] + Monogalactosyldiacylglycerol (1-(9Z)-octadecenoyl,2-(7Z,10Z,13Z)-hexadecatrienoyl, 18:1(9Z)/16:3(7Z,10Z,13Z)) [chloroplast] + 4 Nicotinamide adenine dinucleotide phosphate [chloroplast] | several | - | A8HMC4 and Q2HZ22 | -
omega-3 desaturase (18:1(9Z)/16:3(7Z,10Z,13Z)) (MGDG) (No3) | 0.018519 prot_Q2HZ24 [cytosol] + 0.018519 prot_A8HMC4 [cytosol] + pmet_MGDGW3DS1819Z1637Z10Z13Z [chloroplast] => Reduced ferredoxin [chloroplast] + 2 H2O [chloroplast] + Monogalactosyldiacylglycerol (1-(9Z)-octadecenoyl,2-(7Z,10Z,13Z)-hexadecatrienoyl, 18:1(9Z)/16:3(7Z,10Z,13Z)) [chloroplast] + 4 Nicotinamide adenine dinucleotide phosphate [chloroplast] | several | - | A8HMC4 | -
omega-3 desaturase (18:1(9Z)/16:3(7Z,10Z,13Z)) (MGDG) (No4) | 0.018519 prot_Q2HZ23 [cytosol] + 0.018519 prot_A8HMC4 [cytosol] + pmet_MGDGW3DS1819Z1637Z10Z13Z [chloroplast] => Reduced ferredoxin [chloroplast] + 2 H2O [chloroplast] + Monogalactosyldiacylglycerol (1-(9Z)-octadecenoyl,2-(7Z,10Z,13Z)-hexadecatrienoyl, 18:1(9Z)/16:3(7Z,10Z,13Z)) [chloroplast] + 4 Nicotinamide adenine dinucleotide phosphate [chloroplast] | several | - | A8HMC4 and Q2HZ24 | -
omega-6 desaturase (18:2(9Z,12Z)/16:2(7Z,10Z)) (MGDG) (arm) | Oxidized ferredoxin + Monogalactosyldiacylglycerol (1-(9Z)-octadecenoyl,2-(7Z,10Z)-hexadecadienoyl, 18:1(9Z)/16:2(7Z,10Z)) + 4 Nicotinamide adenine dinucleotide phosphate - reduced + O2 => pmet_MGDGW6DS1829Z12Z1627Z10Z1 | chloroplast | - | (O48663 and A0A2K3CTD8) or (O48663 and Q2HZ22) or (O48663 and Q2HZ21) or (O48663 and Q2HZ24) or (O48663 and Q2HZ23) | -
omega-6 desaturase (18:2(9Z,12Z)/16:2(7Z,10Z)) (MGDG) (No1) | 0.0021259 prot_O48663 [cytosol] + pmet_MGDGW6DS1829Z12Z1627Z10Z1 [chloroplast] => Reduced ferredoxin [chloroplast] + 2 H2O [chloroplast] + Monogalactosyldiacylglycerol (1-(9Z,12Z)-octadecadienoyl,2-(7Z,10Z)-hexadecadienoyl, 18:2(9Z,12Z)/16:2(7Z,10Z)) [chloroplast] + 4 Nicotinamide adenine dinucleotide phosphate [chloroplast] | several | - | O48663 | -
monogalatcosyldiacylglycerol 16-carbon delta4-desaturase (18:2(9Z,12Z)/16:3(4Z,7Z,10Z)) | Oxidized ferredoxin + Monogalactosyldiacylglycerol (1-(9Z,12Z)-octadecadienoyl,2-(7Z,10Z)-hexadecadienoyl, 18:2(9Z,12Z)/16:2(7Z,10Z)) + 4 Nicotinamide adenine dinucleotide phosphate - reduced + O2 => Reduced ferredoxin + 2 H2O + Monogalactosyldiacylglycerol (1-(9Z,12Z)-octadecadienoyl,2-(4Z,7Z,10Z)-hexadecatrienoyl, 18:2(9Z,12Z)/16:3(4Z,7Z,10Z)) + 4 Nicotinamide adenine dinucleotide phosphate | chloroplast | - | A0A2K3CTD8 or Q2HZ22 or Q2HZ21 or Q2HZ24 or Q2HZ23 | -
omega-3 desaturase (18:2(9Z,12Z)/16:4(4Z,7Z,10Z,13Z)) (arm) | Oxidized ferredoxin + Monogalactosyldiacylglycerol (1-(9Z,12Z)-octadecadienoyl,2-(4Z,7Z,10Z)-hexadecatrienoyl, 18:2(9Z,12Z)/16:3(4Z,7Z,10Z)) + 4 Nicotinamide adenine dinucleotide phosphate - reduced + O2 => pmet_MGDGW3DS1829Z12Z1644Z7Z10Z13Z | chloroplast | - | (A8HMC4 and A0A2K3CTD8) or (A8HMC4 and Q2HZ22) or (A8HMC4 and Q2HZ21) or (A8HMC4 and Q2HZ24) or (A8HMC4 and Q2HZ23) | -
omega-3 desaturase (18:2(9Z,12Z)/16:4(4Z,7Z,10Z,13Z)) (No1) | 0.018519 prot_A8HMC4 [cytosol] + pmet_MGDGW3DS1829Z12Z1644Z7Z10Z13Z [chloroplast] => Reduced ferredoxin [chloroplast] + 2 H2O [chloroplast] + Monogalactosyldiacylglycerol (1-(9Z,12Z)-octadecadienoyl,2-(4Z,7Z,10Z,13Z)-hexadecatetraenoyl, 18:2(9Z,12Z)/16:4(4Z,7Z,10Z,13Z)) [chloroplast] + 4 Nicotinamide adenine dinucleotide phosphate [chloroplast] | several | - | A8HMC4 | -